One subsystem of Prokaryote_Universal (emmamglass/reconstructor), a genome-scale metabolic model of an organism or community that the file does not name: 55 reactions.
The model file names no subsystems; reactions are grouped by the subsystem or pathway that their identifiers have in BiGG, VMH, KEGG or MetaCyc, so a group may be only a fragment of its pathway.

1. rxn11789, EC 2.4.1.17
   UDPglucuronate + Codeine <-> UDP + Codeine-6-glucuronide  (cytosol)

2. rxn11790, EC 2.4.1.17
   UDPglucuronate + Morphine <-> UDP + Morphine-3-glucuronide  (cytosol)

3. rxn11791, EC 2.4.1.17
   UDPglucuronate + Morphine <-> UDP + Morphine-6-glucuronide  (cytosol)

4. tamoxifen,NADPH:oxygen oxidoreductase (N-oxide-forming), EC 1.14.13.8
   NADPH + O2 + Tamoxifen <-> H2O + NADP + Tamoxifen N-oxide  (cytosol)

5. rxn11795, EC 1.14.14.1
   NADPH + O2 + H+ + Tamoxifen -> H2O + NADP + Hydroxytamoxifen  (cytosol)

6. rxn11798, EC 1.14.14.1
   NADPH + O2 + H+ + N-Desmethyltamoxifen -> H2O + NADP + Endoxifen  (cytosol)

7. rxn11799, EC 1.14.14.1
   NADPH + O2 + H+ + Tamoxifen -> H2O + NADP + alpha-Hydroxytamoxifen  (cytosol)

8. rxn11802, EC 1.14.14.1
   NADPH + O2 + H+ + N-Desmethyltamoxifen -> H2O + NADP + alpha-Hydroxy-N-desmethyltamoxifen  (cytosol)

9. rxn11803, EC 1.14.14.1
   NADPH + O2 + H+ + Cyclophosphamide anhydrous <-> H2O + NADP + 4-Hydroxycyclophosphamide  (cytosol)

10. rxn11805, EC 1.14.14.1
   4-Hydroxycyclophosphamide <-> 2 H+ + 4-Ketocyclophosphamide  (cytosol)

11. rxn11806
   4-Hydroxycyclophosphamide <-> Aldophosphamide  (cytosol)

12. rxn11807
   Aldophosphamide <-> H+ + Propenal + Phosphamide mustard  (cytosol)

13. rxn11817
   Aldoifosfamide <-> H+ + Propenal + Isophosphamide mustard  (cytosol)

14. 4-Glutathionyl Cyclophosphamide Hydrolase, EC 2.5.1.18
   GSH + Aldophosphamide <-> H2O + 4-Glutathionyl cyclophosphamide  (cytosol)

15. alcophosphamide:NAD+ oxidoreductase, EC 1.1.1.1
   NADH + H+ + Aldophosphamide <-> NAD + Alcophosphamide  (cytosol)

16. carboxyphosphamide:NAD+ oxidoreductase, EC 1.2.1.5
   H2O + NAD + Aldophosphamide <-> NADH + 2 H+ + Carboxyphosphamide  (cytosol)

17. carboxyphosphamide:NADP+ oxidoreductase, EC 1.2.1.5
   H2O + NADP + Aldophosphamide <-> NADPH + 2 H+ + Carboxyphosphamide  (cytosol)

18. rxn11813, EC 1.14.14.1
   NADPH + O2 + H+ + Ifosfamide <-> H2O + NADP + 4-Hydroxyifosfamide  (cytosol)

19. rxn11816
   4-Hydroxyifosfamide <-> Aldoifosfamide  (cytosol)

20. rxn11818
   2 H+ + Aldoifosfamide <-> Alcoifosfamide  (cytosol)

21. rxn11819
   4-Hydroxyifosfamide <-> 2 H+ + 4-Ketoifosfamide  (cytosol)

22. rxn11822, EC 1.14.14.1
   NADPH + O2 + H+ + Lidocaine -> H2O + NADP + 3-Hydroxylidocaine  (cytosol)

23. Lidocaine amidohydrolase, EC 3.1.1.1
   H2O + Lidocaine <-> H+ + 2,6-DMA + N,N-Diethylglycine  (cytosol)

24. Monoethylglycinexylidide amidohydrolase, EC 3.1.1.1
   H2O + Monoethylglycinexylidide <-> H+ + 2,6-DMA + N-Ethylglycine  (cytosol)

25. Lidocaine amidohydrolase, EC 3.1.1.1
   H2O + Lidocaine <-> H+ + 2,6-DMA + N,N-Diethylglycine  (cytosol)

26. Monoethylglycinexylidide amidohydrolase, EC 3.1.1.1
   H2O + Monoethylglycinexylidide <-> H+ + 2,6-DMA + N-Ethylglycine  (cytosol)

27. rxn11831, EC 1.14.14.1
   NADPH + O2 + H+ + Felbamate -> H2O + NADP + p-Hydroxyfelbamate  (cytosol)

28. rxn11832, EC 1.14.14.1
   NADPH + O2 + H+ + Felbamate -> H2O + NADP + 2-Hydroxyfelbamate  (cytosol)

29. rxn11840, EC 1.14.14.1
   NADPH + O2 + H+ + Carbamazepine -> H2O + NADP + Carbamazepine epoxide  (cytosol)

30. rxn11842, EC 3.3.2.-
   H2O + Carbamazepine epoxide <-> Dihydroxycarbazepine  (cytosol)

31. rxn11841, EC 1.14.14.1
   NADPH + O2 + H+ + Carbamazepine -> H2O + NADP + 3-Hydroxycarbamazepine  (cytosol)

32. rxn11844
   2,3-Dihydroxycarbamazepine -> 2 H+ + Carbamazepine-o-quinone  (cytosol)

33. rxn11847
   2-Hydroxyiminostilbene -> 2 H+ + 2H-Dibenz[b,f]azepin-2-one  (cytosol)

34. rxn11849
   GP 47779 -> 2 H+ + Oxcarbazepine  (cytosol)

35. rxn11851, EC 1.14.14.1
   Valproic acid -> 2 H+ + 4-Ene-VPA  (cytosol)

36. rxn11856
   4-Ene-VPA -> 2 H+ + 2,4-Diene-VPA  (cytosol)

37. rxn11852, EC 1.14.14.1
   NADPH + O2 + H+ + Valproic acid -> H2O + NADP + 4-OH-VPA  (cytosol)

38. rxn11857
   4-OH-VPA -> 2 H+ + 4-Keto-VPA  (cytosol)

39. rxn11853, EC 1.14.14.1
   NADPH + O2 + H+ + Valproic acid -> H2O + NADP + 5-OH-VPA  (cytosol)

40. rxn11854, EC 1.14.14.1
   NADPH + O2 + H+ + Valproic acid -> H2O + NADP + 3-OH-VPA  (cytosol)

41. rxn11862
   3-OH-VPA -> 2 H+ + 3-Keto-VPA  (cytosol)

42. rxn11865
   H2O + 2-Ene-VPA <-> 3-OH-VPA  (cytosol)

43. rxn11863
   Valproic acid -> 2 H+ + 2-Ene-VPA  (cytosol)

44. rxn11864
   Valproic acid -> 2 H+ + 3-Ene-VPA  (cytosol)

45. Didemethylcitalopram:Oxygen Oxidoreductase(Deaminating)(Flavin-Containing), EC 1.4.3.4
   H2O + O2 + Didemethylcitalopram -> NH3 + H2O2 + Citalopram aldehyde  (cytosol)

46. citalopram aldehyde:oxygen oxidoreductase, EC 1.2.3.1
   H2O + O2 + Citalopram aldehyde -> H2O2 + H+ + Citalopram propionic acid  (cytosol)

47. Citalopram:oxygen oxidoreductase(deaminating)(flavin-containing), EC 1.4.3.4
   H2O + O2 + Citalopram <-> H2O2 + (CH3)2NH + Citalopram aldehyde  (cytosol)

48. rxn12035
   H2O + H+ + Felbamate <-> CO2 + NH3 + 2-Phenyl-1,3-propanediol monocarbamate  (cytosol)

49. 2-phenyl-1,3-propanediol monocarbamate:NAD+ oxidoreductase, EC 1.1.1.1
   NAD + 2-Phenyl-1,3-propanediol monocarbamate <-> NADH + H+ + 3-Carbamoyl-2-phenylpropionaldehyde  (cytosol)

50. 3-carbamoyl-2-phenylpropionaldehyde:NAD+ oxidoreductase, EC 1.2.1.5
   H2O + NAD + 3-Carbamoyl-2-phenylpropionaldehyde <-> NADH + 2 H+ + 3-Carbamoyl-2-phenylpropionic acid  (cytosol)

51. rxn12037
   H2O + 5-Phenyl-1,3-oxazinane-2,4-dione <-> H+ + 3-Carbamoyl-2-phenylpropionic acid  (cytosol)

52. rxn11837
   3-Carbamoyl-2-phenylpropionaldehyde <-> 4-Hydroxy-5-phenyltetrahydro-1,3-oxazin-2-one  (cytosol)

53. 4-hydroxy-5-phenyltetrahydro-1,3-oxazin-2-one:NAD+ oxidoreductase, EC 1.1.1.1
   NAD + 4-Hydroxy-5-phenyltetrahydro-1,3-oxazin-2-one -> NADH + H+ + 5-Phenyl-1,3-oxazinane-2,4-dione  (cytosol)

54. Demethylcitalopram:Oxygen Oxidoreductase(Deaminating)(Flavin-Containing), EC 1.4.3.4
   H2O + O2 + Demethylcitalopram -> H2O2 + Methanamine + Citalopram aldehyde  (cytosol)

55. Didemethylcitalopram:Oxygen Oxidoreductase (Deaminating), EC 1.4.3.4
   H2O + O2 + Didemethylcitalopram -> NH3 + H2O2 + Citalopram aldehyde  (cytosol)

Subsystem: Drug metabolism - cytochrome P450